Glycerophospholipid metabolism in an organism or community that the file does not name
Subsystem of combined_model (LewisLabUCSD/celegans_reconciliation), a genome-scale metabolic model of an organism or community that the file does not name. It holds 36 reactions and 55 genes.

1. sn-Glycerol-3-phosphate:NAD+ 2-oxidoreductase (RM00842)
   NADH + H+ + Dihydroxyacetone phosphate <=> NAD+ + Glycerol 3-phosphate  (mitochondrion)
   Genes: gpdh-2

2. Phsophatidyl-L-serine carboxy-lyase (RM02055)
   H+ + Phosphatidylserine => CO2 + Phosphatidylethanolamine  (mitochondrion)
   Genes: psd-1

3. acyl-CoA:1-acyl-sn-glycero-3-phosphoserine O-acyltransferase (RC09035)
   R total 2 coenzyme A + 1-Acyl-sn-glycero-3-phosphoserine <=> CoA + Phosphatidylserine  (cytosol)
   Genes: mboa-6 or mboa-3 or mboa-4 or mboa-5

4. phosphatidylserine synthase 1 (RC07377)
   L-Serine + Phosphatidylcholine <=> Choline + Phosphatidylserine  (cytosol)
   Genes: pssy-1

5. Acetyl-CoA:choline O-acetyltransferase (RC01023)
   Acetyl-CoA + Choline <=> CoA + Acetylcholine  (cytosol)
   Genes: cha-1

6. Acetylcholine aectylhydrolase (RC01026)
   H2O + Acetylcholine => H+ + Acetate + Choline  (cytosol)
   Genes: ace-1 or ace-2 or ace-4

7. 2-acetyl-1-alkylglycerophosphocholine esterase (3_1_1_47_RXN_c), EC 3.1.1.47
   H2O + 1-alkyl-2-acetyl-sn-glycero-3-phosphocholine <=> H+ + Acetate + 1-Alkyl-2-lyso-sn-glycero-3-phosphocholine  (cytosol)
   Genes: (paf-2) or (paf-1)
   Note: proteins: MONOMER909-790, W03G9.6

8. ATP:choline phosphotransferase (RC01021)
   ATP + Choline => ADP + H+ + Choline phosphate  (cytosol)
   Genes: (cka-1 or cka-2 or ckb-1 or ckb-2 or ckb-3) or ckb-4

9. CTP:choline-phosphate cytidylyltransferase (RC01890)
   H+ + Choline phosphate + CTP <=> Diphosphate + CDPcholine  (cytosol)
   Genes: F28A10.10 or pcyt-1

10. CDP-choline:1,2-diacyl-sn-glycerol cholinephosphotransferase (RC01321)
   CDPcholine + diacylglycerol (phospholipids) <=> H+ + Phosphatidylcholine + CMP  (cytosol)
   Genes: cept-2

11. Phosphatidylcholine phosphatidohydrolase (RC01310)
   H2O + Phosphatidylcholine => H+ + Phosphatidic acid (phospholipids) + Choline  (cytosol)
   Genes: pld-1 or (F09G2.8 or T05C3.6 or Y51A2D.13)

12. Phosphatidylethanolamine phosphatidohydrolase (RC02051)
   H2O + Phosphatidylethanolamine <=> H+ + Phosphatidic acid (phospholipids) + Ethanolamine  (cytosol)
   Genes: pld-1 or (F09G2.8 or T05C3.6 or Y51A2D.13)

13. ATP:ethanolamine O-phosphotransferase (RC01468)
   ATP + Ethanolamine => ADP + H+ + Ethanolamine phosphate  (cytosol)
   Genes: ckc-1 or (cka-1 or cka-2 or ckb-1 or ckb-2 or ckb-3)

14. CTP:ethanolamine-phosphate cytidylyltransferase (RC02038)
   H+ + CTP + Ethanolamine phosphate <=> Diphosphate + CDPethanolamine  (cytosol)
   Genes: C39D10.3 or Y37E3.11

15. CDPethanolamine:1,2-diacylglycerol ethanolaminephosphotransferase (RC02057)
   diacylglycerol (phospholipids) + CDPethanolamine <=> H+ + CMP + Phosphatidylethanolamine  (cytosol)
   Genes: F54D7.2 or cept-2

16. Phosphatidylethanolamine 2-acylhydrolase (RC02053)
   H2O + Phosphatidylethanolamine => H+ + R total 2 position + 1-Acyl-sn-glycero-3-phosphoethanolamine;2-Acyl-sn-glycero-3-phosphoethanolamine  (cytosol)
   Genes: F47A4.5 or W07A8.2

17. 1-Acyl-sn-glycero-3-phosphoethanolamine aldehydohydrolase (RC03416)
   H2O + 1-Acyl-sn-glycero-3-phosphoethanolamine;2-Acyl-sn-glycero-3-phosphoethanolamine => H+ + R total + sn-Glycero-3-phosphoethanolamine  (cytosol)
   Genes: (ZK370.4 or C27A7.5) or (C27A7.5 or ath-1)

18. sn-Glycero-3-phosphoethanolamine glycerophosphohydrolase (RC01470)
   H2O + sn-Glycero-3-phosphoethanolamine => H+ + Glycerol 3-phosphate + Ethanolamine  (cytosol)
   Genes: T12B3.3 or T22G5.1 or ZC155.4

19. sn-Glycerol-3-phosphate:NAD+ 2-oxidoreductase (RC00842)
   H+ + Dihydroxyacetone phosphate + NADH <=> NAD+ + Glycerol 3-phosphate  (cytosol)
   Genes: gpdh-1

20. CDP-diacylglycerol:sn-glycerol-3-phosphate 3-phosphatidyltransferase (RC01801)
   Glycerol 3-phosphate + CDP diacylglycerol <=> H+ + CMP + phosphatidyl glycerol phosphate  (cytosol)
   Genes: pgs-1

21. Phosphatidylglycerophosphate phosphohydrolase (RC02029)
   H2O + phosphatidyl glycerol phosphate => Phosphate + phosphatidylglycerol  (cytosol)
   Genes: ND

22. CDP-diacylglycerol:phosphatidylglycerol 3-phosphatidyltransferase (RC02030)
   CDP diacylglycerol + phosphatidylglycerol <=> H+ + CMP + Cardiolipin  (cytosol)
   Genes: crls-1

23. K13510   lysophosphatidylcholine acyltransferase / lyso-PAF acetyltransferase [EC:2.3.1.23 2.3.1.67]; K13512   lysophospholipid acyltransferase [EC:2.3.1.23 2.3.1.-]; K13513   lysocardiolipin and lysophospholipid acyltransferase [EC:2.3.1.- 2.3.1.51]; K13514   lysophosphatidylglycerol acyltransferase 1 [EC:2.3.1.-]; K13519   lysophospholipid acyltransferase [EC:2.3.1.51 2.3.1.23 2.3.1.-] (RC09036)
   R total 2 coenzyme A + 1-Acyl-sn-glycero-3-phosphoglycerol <=> CoA + phosphatidylglycerol  (cytosol)
   Genes: acl-8 or acl-9 or bus-18 or acl-14 or acl-13

24. sn-glycerol 3-phosphate:quinone oxidoreductase (RM08657)
   Ubiquinone [mitochondrion] + Glycerol 3-phosphate [cytosol] => Dihydroxyacetone phosphate [cytosol] + Ubiquinol [mitochondrion]
   Genes: T25G3.4 or Y50E8A.6

25. Acyl-CoA:glycerone-phosphate O-acyltransferase (RC01013)
   Dihydroxyacetone phosphate + R total Coenzyme A => CoA + 1-Acyl-glycerone 3-phosphate  (cytosol)
   Genes: acl-7

26. Acyl-CoA:1-acyl-sn-glycero-3-phosphoethanolamine O-acyltransferase (RC04480)
   R total 2 coenzyme A + 1-Acyl-sn-glycero-3-phosphoethanolamine;2-Acyl-sn-glycero-3-phosphoethanolamine <=> CoA + Phosphatidylethanolamine  (cytosol)
   Genes: mboa-6 or (mboa-3 or mboa-4 or mboa-5)

27. S-Adenosyl-L-methionine:ethanolamine-phosphate N-methyltransferase (RC02037)
   S-Adenosyl-L-methionine + Ethanolamine phosphate => H+ + S-Adenosyl-L-homocysteine + N-Methylethanolamine phosphate  (cytosol)
   Genes: pmt-1

28. S-Adenosyl-L-methionine:methylethanolamine-phosphate N-methyltransferase (RCC0021)
   2 S-Adenosyl-L-methionine + N-Methylethanolamine phosphate => 2 H+ + 2 S-Adenosyl-L-homocysteine + Choline phosphate  (cytosol)
   Genes: pmt-2

29. ethanolamine-phosphate phosphate-lyase (deaminating) (acetaldehyde-forming) (RC00748)
   H2O + Ethanolamine phosphate => Phosphate + Acetaldehyde + Ammonium  (cytosol)
   Genes: T01B11.2

30. CTP:phosphatidate cytidyltransferase (RC01799)
   H+ + Phosphatidic acid (phospholipids) + CTP <=> Diphosphate + CDP diacylglycerol  (cytosol)
   Genes: cdgs-1

31. Phosphatidylcholine 2-acylhydrolase (RC01315)
   H2O + Phosphatidylcholine => H+ + R total 2 position + Lysophosphatidylcholine  (cytosol)
   Genes: F47A4.5 or W07A8.2

32. Acyl-CoA:1-acyl-sn-glycero-3-phosphocholine O-acyltransferase (RC01318)
   R total 2 coenzyme A + Lysophosphatidylcholine <=> CoA + Phosphatidylcholine  (cytosol)
   Genes: mboa-6

33. 1-Acyl-sn-glycero-3-phosphocholine acylhydrolase (RC02746)
   H2O + Lysophosphatidylcholine => H+ + R total + sn-Glycero-3-phosphocholine  (cytosol)
   Genes: (ZK370.4 or C27A7.5 or M05B5.4) or (C27A7.5 or ath-1)

34. sn-Glycero-3-phosphocholine glycerophosphohydrolase (RC01030)
   H2O + sn-Glycero-3-phosphocholine => H+ + Glycerol 3-phosphate + Choline  (cytosol)
   Genes: T12B3.3 or T22G5.1 or ZC155.4

35. Phsophatidyl-L-serine carboxy-lyase (RC02055)
   H+ + Phosphatidylserine => CO2 + Phosphatidylethanolamine  (cytosol)
   Genes: psd-1

36. 2-acetyl-1-alkylglycerophosphocholine esterase (3_1_1_47_RXN_n), EC 3.1.1.47
   H2O + 1-alkyl-2-acetyl-sn-glycero-3-phosphocholine <=> H+ + Acetate + 1-Alkyl-2-lyso-sn-glycero-3-phosphocholine  (nucleus)
   Genes: (paf-2) or (paf-1)
   Note: proteins: MONOMER909-790, W03G9.6